Path2Models BMID000000141913: Aflatoxin biosynthesis
Organism: Leuconostoc mesenteroides subsp. mesenteroides (strain ATCC 8293 / NCDO 523)
1 reaction and 6 genes.
The model assigns no subsystems; reactions are grouped by the KEGG pathway of their KEGG reaction, so a group may be only a fragment of its pathway. Arrows are two-way because the pipeline did not curate directions.

- H(+) + malonyl-CoA(5-) + ADP + phosphate ⇌ acetyl-CoA(4-) + ATP + bicarbonate in the intracellular. Acetyl-CoA:carbon-dioxide ligase (ADP-forming) (EC 6.4.1.2), encoded by accB or accC or LEUM_RS01540 or accA or LEUM_RS04800 or LEUM_RS04805. KEGG R00742.

Genes: accB, accC, LEUM_RS01540, accA, LEUM_RS04800, LEUM_RS04805